A KEGG organism pathway
Organism: Klebsiella variicola 342 (Prokaryotes > Bacteria > Enterobacteria > Klebsiella)
The steps and any description are KEGG's general ones. This genome's genes are matched to them by orthology.

Reaction sequence 1:
1. Acetyl-[acyl-carrier protein] + Malonyl-[acyl-carrier protein] => Acetoacetyl-[acp]. Acetyl-[acyl-carrier protein] + Malonyl-[acyl-carrier protein] <=> Acetoacetyl-[acp] + CO2 + Acyl-carrier protein (R04355, EC 2.3.1.179, 2.3.1.41). Catalysed by 3-oxoacyl-[acyl-carrier-protein] synthase I: fabB (KPK_1426); 3-oxoacyl-[acyl-carrier-protein] synthase II: KPK_2593, fabF (KPK_3463).
2. Acetoacetyl-[acp] => (3R)-3-Hydroxybutanoyl-[acyl-carrier protein]. (3R)-3-Hydroxybutanoyl-[acyl-carrier protein] + NADP+ <=> Acetoacetyl-[acp] + NADPH + H+ (R04533, EC 1.1.1.100). Catalysed by 3-oxoacyl-[acyl-carrier protein] reductase: KPK_2230, KPK_2307, KPK_3284, fabG (KPK_3465), KPK_3956, KPK_4468.
3. (3R)-3-Hydroxybutanoyl-[acyl-carrier protein] => But-2-enoyl-[acyl-carrier protein]. (3R)-3-Hydroxybutanoyl-[acyl-carrier protein] <=> But-2-enoyl-[acyl-carrier protein] + H2O (R04428, EC 4.2.1.59). Catalysed by 3-hydroxyacyl-[acyl-carrier protein] dehydratase / trans-2-decenoyl-[acyl-carrier protein] isomerase: fabA (KPK_3586); 3-hydroxyacyl-[acyl-carrier-protein] dehydratase: fabZ (KPK_4540).
4. But-2-enoyl-[acyl-carrier protein] => Butyryl-[acp]. Butyryl-[acp] + NAD+ <=> But-2-enoyl-[acyl-carrier protein] + NADH + H+ (R04429, EC 1.3.1.9). Catalysed by enoyl-[acyl-carrier protein] reductase I: fabI (KPK_3148). Alternatively: Butyryl-[acp] + NADP+ <=> But-2-enoyl-[acyl-carrier protein] + NADPH + H+ (R04430, EC 1.3.1.10). Catalysed by enoyl-[acyl-carrier protein] reductase I: fabI.
5. Butyryl-[acp] + Malonyl-[acyl-carrier protein] => 3-Oxohexanoyl-[acp]. Butyryl-[acp] + Malonyl-[acyl-carrier protein] <=> 3-Oxohexanoyl-[acp] + CO2 + Acyl-carrier protein (R04952, EC 2.3.1.179, 2.3.1.41). Catalysed by 3-oxoacyl-[acyl-carrier-protein] synthase I: fabB; 3-oxoacyl-[acyl-carrier-protein] synthase II: KPK_2593, fabF.
6. 3-Oxohexanoyl-[acp] => (3R)-3-Hydroxyhexanoyl-[acyl-carrier protein]. (3R)-3-Hydroxyhexanoyl-[acyl-carrier protein] + NADP+ <=> 3-Oxohexanoyl-[acp] + NADPH + H+ (R04953, EC 1.1.1.100). Catalysed by 3-oxoacyl-[acyl-carrier protein] reductase: KPK_2230, KPK_2307, KPK_3284, fabG, KPK_3956, KPK_4468.
7. (3R)-3-Hydroxyhexanoyl-[acyl-carrier protein] => trans-Hex-2-enoyl-[acp]. (3R)-3-Hydroxyhexanoyl-[acyl-carrier protein] <=> trans-Hex-2-enoyl-[acp] + H2O (R04954, EC 4.2.1.59). Catalysed by 3-hydroxyacyl-[acyl-carrier protein] dehydratase / trans-2-decenoyl-[acyl-carrier protein] isomerase: fabA; 3-hydroxyacyl-[acyl-carrier-protein] dehydratase: fabZ.
8. trans-Hex-2-enoyl-[acp] => Hexanoyl-[acp]. Hexanoyl-[acp] + NAD+ <=> trans-Hex-2-enoyl-[acp] + NADH + H+ (R04955, EC 1.3.1.9). Catalysed by enoyl-[acyl-carrier protein] reductase I: fabI. Alternatively: Hexanoyl-[acp] + NADP+ <=> trans-Hex-2-enoyl-[acp] + NADPH + H+ (R04956, EC 1.3.1.10). Catalysed by enoyl-[acyl-carrier protein] reductase I: fabI.
9. Hexanoyl-[acp] + Malonyl-[acyl-carrier protein] => 3-Oxooctanoyl-[acp]. Hexanoyl-[acp] + Malonyl-[acyl-carrier protein] <=> 3-Oxooctanoyl-[acp] + CO2 + Acyl-carrier protein (R04957, EC 2.3.1.179, 2.3.1.41). Catalysed by 3-oxoacyl-[acyl-carrier-protein] synthase I: fabB; 3-oxoacyl-[acyl-carrier-protein] synthase II: KPK_2593, fabF.
10. 3-Oxooctanoyl-[acp] => (3R)-3-Hydroxyoctanoyl-[acyl-carrier protein]. (3R)-3-Hydroxyoctanoyl-[acyl-carrier protein] + NADP+ <=> 3-Oxooctanoyl-[acp] + NADPH + H+ (R04536, EC 1.1.1.100). Catalysed by 3-oxoacyl-[acyl-carrier protein] reductase: KPK_2230, KPK_2307, KPK_3284, fabG, KPK_3956, KPK_4468.
11. (3R)-3-Hydroxyoctanoyl-[acyl-carrier protein] => trans-Oct-2-enoyl-[acp]. (3R)-3-Hydroxyoctanoyl-[acyl-carrier protein] <=> trans-Oct-2-enoyl-[acp] + H2O (R04537, EC 4.2.1.59). Catalysed by 3-hydroxyacyl-[acyl-carrier protein] dehydratase / trans-2-decenoyl-[acyl-carrier protein] isomerase: fabA; 3-hydroxyacyl-[acyl-carrier-protein] dehydratase: fabZ.
12. trans-Oct-2-enoyl-[acp] => Octanoyl-[acp]. Octanoyl-[acp] + NAD+ <=> trans-Oct-2-enoyl-[acp] + NADH + H+ (R04958, EC 1.3.1.9). Catalysed by enoyl-[acyl-carrier protein] reductase I: fabI. Alternatively: Octanoyl-[acp] + NADP+ <=> trans-Oct-2-enoyl-[acp] + NADPH + H+ (R04959, EC 1.3.1.10). Catalysed by enoyl-[acyl-carrier protein] reductase I: fabI.
13. Octanoyl-[acp] + Malonyl-[acyl-carrier protein] => 3-Oxodecanoyl-[acp]. Octanoyl-[acp] + Malonyl-[acyl-carrier protein] <=> 3-Oxodecanoyl-[acp] + CO2 + Acyl-carrier protein (R04960, EC 2.3.1.179, 2.3.1.41). Catalysed by 3-oxoacyl-[acyl-carrier-protein] synthase I: fabB; 3-oxoacyl-[acyl-carrier-protein] synthase II: KPK_2593, fabF.
14. 3-Oxodecanoyl-[acp] => (3R)-3-Hydroxydecanoyl-[acyl-carrier protein]. (3R)-3-Hydroxydecanoyl-[acyl-carrier protein] + NADP+ <=> 3-Oxodecanoyl-[acp] + NADPH (R04534, EC 1.1.1.100). Catalysed by 3-oxoacyl-[acyl-carrier protein] reductase: KPK_2230, KPK_2307, KPK_3284, fabG, KPK_3956, KPK_4468.
15. (3R)-3-Hydroxydecanoyl-[acyl-carrier protein] => trans-Dec-2-enoyl-[acp]. (3R)-3-Hydroxydecanoyl-[acyl-carrier protein] <=> trans-Dec-2-enoyl-[acp] + H2O (R04535, EC 4.2.1.59). Catalysed by 3-hydroxyacyl-[acyl-carrier protein] dehydratase / trans-2-decenoyl-[acyl-carrier protein] isomerase: fabA; 3-hydroxyacyl-[acyl-carrier-protein] dehydratase: fabZ.
16. trans-Dec-2-enoyl-[acp] => Decanoyl-[acp]. Decanoyl-[acp] + NAD+ <=> trans-Dec-2-enoyl-[acp] + NADH + H+ (R04961, EC 1.3.1.9). Catalysed by enoyl-[acyl-carrier protein] reductase I: fabI. Alternatively: Decanoyl-[acp] + NADP+ <=> trans-Dec-2-enoyl-[acp] + NADPH + H+ (R04962, EC 1.3.1.10). Catalysed by enoyl-[acyl-carrier protein] reductase I: fabI.
17. Decanoyl-[acp] + Malonyl-[acyl-carrier protein] => 3-Oxododecanoyl-[acp]. Decanoyl-[acp] + Malonyl-[acyl-carrier protein] <=> 3-Oxododecanoyl-[acp] + CO2 + Acyl-carrier protein (R04963, EC 2.3.1.179, 2.3.1.41). Catalysed by 3-oxoacyl-[acyl-carrier-protein] synthase I: fabB; 3-oxoacyl-[acyl-carrier-protein] synthase II: KPK_2593, fabF.
18. 3-Oxododecanoyl-[acp] => (3R)-3-Hydroxydodecanoyl-[acyl-carrier protein]. (3R)-3-Hydroxydodecanoyl-[acyl-carrier protein] + NADP+ <=> 3-Oxododecanoyl-[acp] + NADPH + H+ (R04964, EC 1.1.1.100). Catalysed by 3-oxoacyl-[acyl-carrier protein] reductase: KPK_2230, KPK_2307, KPK_3284, fabG, KPK_3956, KPK_4468.
19. (3R)-3-Hydroxydodecanoyl-[acyl-carrier protein] => trans-Dodec-2-enoyl-[acp]. (3R)-3-Hydroxydodecanoyl-[acyl-carrier protein] <=> trans-Dodec-2-enoyl-[acp] + H2O (R04965, EC 4.2.1.59). Catalysed by 3-hydroxyacyl-[acyl-carrier protein] dehydratase / trans-2-decenoyl-[acyl-carrier protein] isomerase: fabA; 3-hydroxyacyl-[acyl-carrier-protein] dehydratase: fabZ.
20. trans-Dodec-2-enoyl-[acp] => Dodecanoyl-[acyl-carrier protein]. Dodecanoyl-[acyl-carrier protein] + NAD+ <=> trans-Dodec-2-enoyl-[acp] + NADH + H+ (R04724, EC 1.3.1.9). Catalysed by enoyl-[acyl-carrier protein] reductase I: fabI. Alternatively: Dodecanoyl-[acyl-carrier protein] + NADP+ <=> trans-Dodec-2-enoyl-[acp] + NADPH + H+ (R04725, EC 1.3.1.10). Catalysed by enoyl-[acyl-carrier protein] reductase I: fabI.
21. Dodecanoyl-[acyl-carrier protein] + Malonyl-[acyl-carrier protein] => 3-Oxotetradecanoyl-[acp]. Dodecanoyl-[acyl-carrier protein] + Malonyl-[acyl-carrier protein] <=> 3-Oxotetradecanoyl-[acp] + CO2 + Acyl-carrier protein (R04726, EC 2.3.1.179, 2.3.1.41). Catalysed by 3-oxoacyl-[acyl-carrier-protein] synthase I: fabB; 3-oxoacyl-[acyl-carrier-protein] synthase II: KPK_2593, fabF.
22. 3-Oxotetradecanoyl-[acp] => (3R)-3-Hydroxytetradecanoyl-[acyl-carrier protein]. (3R)-3-Hydroxytetradecanoyl-[acyl-carrier protein] + NADP+ <=> 3-Oxotetradecanoyl-[acp] + NADPH + H+ (R04566, EC 1.1.1.100). Catalysed by 3-oxoacyl-[acyl-carrier protein] reductase: KPK_2230, KPK_2307, KPK_3284, fabG, KPK_3956, KPK_4468.
23. (3R)-3-Hydroxytetradecanoyl-[acyl-carrier protein] => trans-Tetradec-2-enoyl-[acp]. (3R)-3-Hydroxytetradecanoyl-[acyl-carrier protein] <=> trans-Tetradec-2-enoyl-[acp] + H2O (R04568, EC 4.2.1.59). Catalysed by 3-hydroxyacyl-[acyl-carrier protein] dehydratase / trans-2-decenoyl-[acyl-carrier protein] isomerase: fabA; 3-hydroxyacyl-[acyl-carrier-protein] dehydratase: fabZ.
24. trans-Tetradec-2-enoyl-[acp] => Tetradecanoyl-[acp]. Tetradecanoyl-[acp] + NAD+ <=> trans-Tetradec-2-enoyl-[acp] + NADH + H+ (R04966, EC 1.3.1.9). Catalysed by enoyl-[acyl-carrier protein] reductase I: fabI. Alternatively: Tetradecanoyl-[acp] + NADP+ <=> trans-Tetradec-2-enoyl-[acp] + NADPH + H+ (R04967, EC 1.3.1.10). Catalysed by enoyl-[acyl-carrier protein] reductase I: fabI.
25. Tetradecanoyl-[acp] + Malonyl-[acyl-carrier protein] => 3-Oxohexadecanoyl-[acp]. Tetradecanoyl-[acp] + Malonyl-[acyl-carrier protein] <=> 3-Oxohexadecanoyl-[acp] + CO2 + Acyl-carrier protein (R04968, EC 2.3.1.179, 2.3.1.41). Catalysed by 3-oxoacyl-[acyl-carrier-protein] synthase I: fabB; 3-oxoacyl-[acyl-carrier-protein] synthase II: KPK_2593, fabF.
26. 3-Oxohexadecanoyl-[acp] => (3R)-3-Hydroxypalmitoyl-[acyl-carrier protein]. (3R)-3-Hydroxypalmitoyl-[acyl-carrier protein] + NADP+ <=> 3-Oxohexadecanoyl-[acp] + NADPH + H+ (R04543, EC 1.1.1.100). Catalysed by 3-oxoacyl-[acyl-carrier protein] reductase: KPK_2230, KPK_2307, KPK_3284, fabG, KPK_3956, KPK_4468.
27. (3R)-3-Hydroxypalmitoyl-[acyl-carrier protein] => trans-Hexadec-2-enoyl-[acp]. (3R)-3-Hydroxypalmitoyl-[acyl-carrier protein] <=> trans-Hexadec-2-enoyl-[acp] + H2O (R04544, EC 4.2.1.59). Catalysed by 3-hydroxyacyl-[acyl-carrier protein] dehydratase / trans-2-decenoyl-[acyl-carrier protein] isomerase: fabA; 3-hydroxyacyl-[acyl-carrier-protein] dehydratase: fabZ.
28. trans-Hexadec-2-enoyl-[acp] => Hexadecanoyl-[acp]. Hexadecanoyl-[acp] + NAD+ <=> trans-Hexadec-2-enoyl-[acp] + NADH + H+ (R04969, EC 1.3.1.9). Catalysed by enoyl-[acyl-carrier protein] reductase I: fabI. Alternatively: Hexadecanoyl-[acp] + NADP+ <=> trans-Hexadec-2-enoyl-[acp] + NADPH + H+ (R04970, EC 1.3.1.10). Catalysed by enoyl-[acyl-carrier protein] reductase I: fabI.

Reaction sequence 2 (genes listed for only part of it):
1. Palmitoyl-CoA => trans-Hexadec-2-enoyl-CoA. Palmitoyl-CoA + FAD <=> trans-Hexadec-2-enoyl-CoA + FADH2 (R01279, EC 1.3.99.-). Catalysed by acyl-CoA dehydrogenase: fadE (KPK_4497).
2. trans-Hexadec-2-enoyl-CoA <=> (S)-3-Hydroxyhexadecanoyl-CoA. (S)-3-Hydroxyhexadecanoyl-CoA <=> trans-Hexadec-2-enoyl-CoA + H2O (R04738, EC 4.2.1.17). Catalysed by enoyl-CoA hydratase: paaF (KPK_2995); 3-hydroxyacyl-CoA dehydrogenase / enoyl-CoA hydratase / 3-hydroxybutyryl-CoA epimerase: fadJ (KPK_1416); 3-hydroxyacyl-CoA dehydrogenase / enoyl-CoA hydratase / 3-hydroxybutyryl-CoA epimerase / enoyl-CoA isomerase: fadB (KPK_5333).
3. (S)-3-Hydroxyhexadecanoyl-CoA <=> 3-Oxopalmitoyl-CoA. (S)-3-Hydroxyhexadecanoyl-CoA + NAD+ <=> 3-Oxopalmitoyl-CoA + NADH + H+ (R04737, EC 1.1.1.35). Catalysed by 3-hydroxyacyl-CoA dehydrogenase / enoyl-CoA hydratase / 3-hydroxybutyryl-CoA epimerase: fadJ; 3-hydroxyacyl-CoA dehydrogenase / enoyl-CoA hydratase / 3-hydroxybutyryl-CoA epimerase / enoyl-CoA isomerase: fadB.
4. 3-Oxopalmitoyl-CoA <=> Tetradecanoyl-CoA + Acetyl-CoA. Tetradecanoyl-CoA + Acetyl-CoA <=> CoA + 3-Oxopalmitoyl-CoA (R03991, EC 2.3.1.16). Catalysed by acetyl-CoA acyltransferase: fadI (KPK_1415), KPK_1840, fadA (KPK_5334).
5. Tetradecanoyl-CoA => trans-Tetradec-2-enoyl-CoA. Tetradecanoyl-CoA + FAD <=> trans-Tetradec-2-enoyl-CoA + FADH2 (R03990, EC 1.3.99.-). Catalysed by acyl-CoA dehydrogenase: fadE.
6. trans-Tetradec-2-enoyl-CoA <=> (S)-3-Hydroxytetradecanoyl-CoA. (S)-3-Hydroxytetradecanoyl-CoA <=> trans-Tetradec-2-enoyl-CoA + H2O (R04740, EC 4.2.1.17). Catalysed by enoyl-CoA hydratase: paaF; 3-hydroxyacyl-CoA dehydrogenase / enoyl-CoA hydratase / 3-hydroxybutyryl-CoA epimerase: fadJ; 3-hydroxyacyl-CoA dehydrogenase / enoyl-CoA hydratase / 3-hydroxybutyryl-CoA epimerase / enoyl-CoA isomerase: fadB.
7. (S)-3-Hydroxytetradecanoyl-CoA <=> 3-Oxotetradecanoyl-CoA. (S)-3-Hydroxytetradecanoyl-CoA + NAD+ <=> 3-Oxotetradecanoyl-CoA + NADH (R04739, EC 1.1.1.35). Catalysed by 3-hydroxyacyl-CoA dehydrogenase / enoyl-CoA hydratase / 3-hydroxybutyryl-CoA epimerase: fadJ; 3-hydroxyacyl-CoA dehydrogenase / enoyl-CoA hydratase / 3-hydroxybutyryl-CoA epimerase / enoyl-CoA isomerase: fadB.
8. 3-Oxotetradecanoyl-CoA <=> Lauroyl-CoA + Acetyl-CoA. Lauroyl-CoA + Acetyl-CoA <=> CoA + 3-Oxotetradecanoyl-CoA (R03858, EC 2.3.1.16). Catalysed by acetyl-CoA acyltransferase: fadI, KPK_1840, fadA.
9. Lauroyl-CoA => 2-trans-Dodecenoyl-CoA. Lauroyl-CoA + FAD <=> 2-trans-Dodecenoyl-CoA + FADH2 (R03857, EC 1.3.99.-). Catalysed by acyl-CoA dehydrogenase: fadE.
10. 2-trans-Dodecenoyl-CoA <=> (S)-3-Hydroxydodecanoyl-CoA. (S)-3-Hydroxydodecanoyl-CoA <=> 2-trans-Dodecenoyl-CoA + H2O (R04170, EC 4.2.1.17). Catalysed by enoyl-CoA hydratase: paaF; 3-hydroxyacyl-CoA dehydrogenase / enoyl-CoA hydratase / 3-hydroxybutyryl-CoA epimerase: fadJ; 3-hydroxyacyl-CoA dehydrogenase / enoyl-CoA hydratase / 3-hydroxybutyryl-CoA epimerase / enoyl-CoA isomerase: fadB.
11. (S)-3-Hydroxydodecanoyl-CoA <=> 3-Oxododecanoyl-CoA. (S)-3-Hydroxydodecanoyl-CoA + NAD+ <=> 3-Oxododecanoyl-CoA + NADH + H+ (R04741, EC 1.1.1.35). Catalysed by 3-hydroxyacyl-CoA dehydrogenase / enoyl-CoA hydratase / 3-hydroxybutyryl-CoA epimerase: fadJ; 3-hydroxyacyl-CoA dehydrogenase / enoyl-CoA hydratase / 3-hydroxybutyryl-CoA epimerase / enoyl-CoA isomerase: fadB.
12. 3-Oxododecanoyl-CoA <=> Decanoyl-CoA + Acetyl-CoA. Decanoyl-CoA + Acetyl-CoA <=> CoA + 3-Oxododecanoyl-CoA (R04742, EC 2.3.1.16). Catalysed by acetyl-CoA acyltransferase: fadI, KPK_1840, fadA.
13. Decanoyl-CoA => trans-Dec-2-enoyl-CoA. Decanoyl-CoA + FAD <=> trans-Dec-2-enoyl-CoA + FADH2 (R04754, EC 1.3.99.-). Catalysed by acyl-CoA dehydrogenase: fadE.
14. trans-Dec-2-enoyl-CoA <=> (S)-Hydroxydecanoyl-CoA. (S)-Hydroxydecanoyl-CoA <=> trans-Dec-2-enoyl-CoA + H2O (R04744, EC 4.2.1.17). Catalysed by enoyl-CoA hydratase: paaF; 3-hydroxyacyl-CoA dehydrogenase / enoyl-CoA hydratase / 3-hydroxybutyryl-CoA epimerase: fadJ; 3-hydroxyacyl-CoA dehydrogenase / enoyl-CoA hydratase / 3-hydroxybutyryl-CoA epimerase / enoyl-CoA isomerase: fadB.
15. (S)-Hydroxydecanoyl-CoA <=> 3-Oxodecanoyl-CoA. Reaction R04743. No gene is listed for this step.
16. 3-Oxodecanoyl-CoA <=> Octanoyl-CoA + Acetyl-CoA. Octanoyl-CoA + Acetyl-CoA <=> CoA + 3-Oxodecanoyl-CoA (R03778, EC 2.3.1.16). Catalysed by acetyl-CoA acyltransferase: fadI, KPK_1840, fadA.
17. Octanoyl-CoA => trans-Oct-2-enoyl-CoA. Octanoyl-CoA + FAD <=> trans-Oct-2-enoyl-CoA + FADH2 (R03777, EC 1.3.99.-). Catalysed by acyl-CoA dehydrogenase: fadE.
18. trans-Oct-2-enoyl-CoA <=> (S)-3-Hydroxyoctanoyl-CoA. (S)-3-Hydroxyoctanoyl-CoA <=> trans-Oct-2-enoyl-CoA + H2O (R04746, EC 4.2.1.17). Catalysed by enoyl-CoA hydratase: paaF; 3-hydroxyacyl-CoA dehydrogenase / enoyl-CoA hydratase / 3-hydroxybutyryl-CoA epimerase: fadJ; 3-hydroxyacyl-CoA dehydrogenase / enoyl-CoA hydratase / 3-hydroxybutyryl-CoA epimerase / enoyl-CoA isomerase: fadB.
19. (S)-3-Hydroxyoctanoyl-CoA <=> 3-Oxooctanoyl-CoA. (S)-3-Hydroxyoctanoyl-CoA + NAD+ <=> 3-Oxooctanoyl-CoA + NADH + H+ (R04745, EC 1.1.1.35). Catalysed by 3-hydroxyacyl-CoA dehydrogenase / enoyl-CoA hydratase / 3-hydroxybutyryl-CoA epimerase: fadJ; 3-hydroxyacyl-CoA dehydrogenase / enoyl-CoA hydratase / 3-hydroxybutyryl-CoA epimerase / enoyl-CoA isomerase: fadB.
20. 3-Oxooctanoyl-CoA <=> Hexanoyl-CoA + Acetyl-CoA. Hexanoyl-CoA + Acetyl-CoA <=> CoA + 3-Oxooctanoyl-CoA (R04747, EC 2.3.1.16). Catalysed by acetyl-CoA acyltransferase: fadI, KPK_1840, fadA.
21. Hexanoyl-CoA => trans-Hex-2-enoyl-CoA. Hexanoyl-CoA + FAD <=> trans-Hex-2-enoyl-CoA + FADH2 (R04751, EC 1.3.99.-). Catalysed by acyl-CoA dehydrogenase: fadE.
22. trans-Hex-2-enoyl-CoA <=> (S)-Hydroxyhexanoyl-CoA. (S)-Hydroxyhexanoyl-CoA <=> trans-Hex-2-enoyl-CoA + H2O (R04749, EC 4.2.1.17). Catalysed by enoyl-CoA hydratase: paaF; 3-hydroxyacyl-CoA dehydrogenase / enoyl-CoA hydratase / 3-hydroxybutyryl-CoA epimerase: fadJ; 3-hydroxyacyl-CoA dehydrogenase / enoyl-CoA hydratase / 3-hydroxybutyryl-CoA epimerase / enoyl-CoA isomerase: fadB.
23. (S)-Hydroxyhexanoyl-CoA <=> 3-Oxohexanoyl-CoA. (S)-Hydroxyhexanoyl-CoA + NAD+ <=> 3-Oxohexanoyl-CoA + NADH + H+ (R04748, EC 1.1.1.35). Catalysed by 3-hydroxyacyl-CoA dehydrogenase / enoyl-CoA hydratase / 3-hydroxybutyryl-CoA epimerase: fadJ; 3-hydroxyacyl-CoA dehydrogenase / enoyl-CoA hydratase / 3-hydroxybutyryl-CoA epimerase / enoyl-CoA isomerase: fadB.
24. 3-Oxohexanoyl-CoA <=> Butanoyl-CoA + Acetyl-CoA. Acetyl-CoA + Butanoyl-CoA <=> CoA + 3-Oxohexanoyl-CoA (R01177, EC 2.3.1.16, 2.3.1.9). Catalysed by acetyl-CoA C-acetyltransferase: KPK_0844, KPK_2276, KPK_2972; acetyl-CoA acyltransferase: fadI, KPK_1840, fadA.
25. Butanoyl-CoA <=> Crotonoyl-CoA. Butanoyl-CoA + FAD <=> FADH2 + Crotonoyl-CoA (R01175, EC 1.3.99.-). Catalysed by acyl-CoA dehydrogenase: fadE.
26. Crotonoyl-CoA <=> (S)-3-Hydroxybutanoyl-CoA. (S)-3-Hydroxybutanoyl-CoA <=> Crotonoyl-CoA + H2O (R03026, EC 4.2.1.17). Catalysed by enoyl-CoA hydratase: paaF; 3-hydroxyacyl-CoA dehydrogenase / enoyl-CoA hydratase / 3-hydroxybutyryl-CoA epimerase: fadJ; 3-hydroxyacyl-CoA dehydrogenase / enoyl-CoA hydratase / 3-hydroxybutyryl-CoA epimerase / enoyl-CoA isomerase: fadB.
27. (S)-3-Hydroxybutanoyl-CoA <=> Acetoacetyl-CoA. (S)-3-Hydroxybutanoyl-CoA + NAD+ <=> Acetoacetyl-CoA + NADH + H+ (R01975, EC 1.1.1.35). Catalysed by 3-hydroxyacyl-CoA dehydrogenase / enoyl-CoA hydratase / 3-hydroxybutyryl-CoA epimerase: fadJ; 3-hydroxyacyl-CoA dehydrogenase / enoyl-CoA hydratase / 3-hydroxybutyryl-CoA epimerase / enoyl-CoA isomerase: fadB.
28. Acetoacetyl-CoA <=> Acetyl-CoA. 2 Acetyl-CoA <=> CoA + Acetoacetyl-CoA (R00238, EC 2.3.1.16, 2.3.1.9). Catalysed by acetyl-CoA C-acetyltransferase: KPK_0844, KPK_2276, KPK_2972; acetyl-CoA acyltransferase: fadI, KPK_1840, fadA.

Reaction sequence 3 (genes listed for only part of it):
1. Acetyl-CoA => Malonyl-CoA. ATP + Acetyl-CoA + HCO3- <=> ADP + Orthophosphate + Malonyl-CoA (R00742, EC 6.4.1.2). Catalysed by acetyl-CoA carboxylase, biotin carboxylase subunit: accC (KPK_0452); acetyl-CoA carboxylase carboxyl transferase subunit alpha: accA (KPK_4535); acetyl-CoA carboxylase carboxyl transferase subunit beta: accD (KPK_1438); acetyl-CoA carboxylase biotin carboxyl carrier protein: accB (KPK_0453).
2. Malonyl-CoA => Malonyl-[acyl-carrier protein]. Malonyl-CoA + Acyl-carrier protein <=> CoA + Malonyl-[acyl-carrier protein] (R01626, EC 2.3.1.39). Catalysed by [acyl-carrier-protein] S-malonyltransferase: fabD (KPK_3466).
3. From the substrate of step 1: Acetyl-CoA => Acetyl-[acyl-carrier protein]. Reaction R01624. No gene is listed for this step.
4. Acetyl-[acyl-carrier protein] + Malonyl-[acyl-carrier protein] => Acetoacetyl-[acp]. Reaction R04355 (fabB, KPK_2593, fabF), as in step 1 of reaction sequence 1.
  Alternative to steps 3-4: Acetyl-CoA + Malonyl-[acyl-carrier protein] => Acetoacetyl-[acp]. Acetyl-CoA + Malonyl-[acyl-carrier protein] <=> Acetoacetyl-[acp] + CoA + CO2 (R10707, EC 2.3.1.180). Catalysed by 3-oxoacyl-[acyl-carrier-protein] synthase III: fabH (KPK_3467).

Further reactions:
  Hexadecanoic acid => Palmitoyl-CoA. ATP + Hexadecanoic acid + CoA <=> AMP + Palmitoyl-CoA + Diphosphate (R01280, EC 6.2.1.3). Catalysed by long-chain-fatty-acid---CoA ligase: fadD (KPK_1971).
  Hexadecanoyl-[acp] => 3-Oxostearoyl-[acp]. Hexadecanoyl-[acp] + Malonyl-[acyl-carrier protein] <=> 3-Oxostearoyl-[acp] + Acyl-carrier protein + CO2 (R07762, EC 2.3.1.179, 2.3.1.41). Catalysed by 3-oxoacyl-[acyl-carrier-protein] synthase I: fabB; 3-oxoacyl-[acyl-carrier-protein] synthase II: KPK_2593, fabF.
  3-Oxostearoyl-[acp] => (3R)-3-Hydroxyoctadecanoyl-[acyl-carrier protein]. 3-Oxostearoyl-[acp] + NADPH + H+ <=> (3R)-3-Hydroxyoctadecanoyl-[acyl-carrier protein] + NADP+ (R07763, EC 1.1.1.100). Catalysed by 3-oxoacyl-[acyl-carrier protein] reductase: KPK_2230, KPK_2307, KPK_3284, fabG, KPK_3956, KPK_4468.
  (3R)-3-Hydroxyoctadecanoyl-[acyl-carrier protein] => (2E)-Octadecenoyl-[acp]. (3R)-3-Hydroxyoctadecanoyl-[acyl-carrier protein] <=> (2E)-Octadecenoyl-[acp] + H2O (R07764, EC 2.3.1.-, 4.2.1.-). Catalysed by 3-hydroxyacyl-[acyl-carrier-protein] dehydratase: fabZ.
  (2E)-Octadecenoyl-[acp] => Octadecanoyl-[acyl-carrier protein]. (2E)-Octadecenoyl-[acp] + NADH + H+ <=> Octadecanoyl-[acyl-carrier protein] + NAD+ (R07765, EC 1.3.1.9). Catalysed by enoyl-[acyl-carrier protein] reductase I: fabI.

This pathway is Fatty acid metabolism - Klebsiella variicola 342.
KEGG pathway kpe01212
Class: Pathway map

Modules complete in this genome:
  beta-Oxidation, acyl-CoA synthesis (M00086)
  Fatty acid biosynthesis, initiation (M00082)
  Fatty acid biosynthesis, elongation (M00083)
  beta-Oxidation (M00087)
